Pentose phosphate pathway in an organism or community that the file does not name
Subsystem of SRR9205614.asm1 (Gibbons-Lab/2021_microbiome_course_data), a genome-scale metabolic model of an organism or community that the file does not name. It holds 15 reactions and 17 genes.
The model file names no subsystems; reactions are grouped by the subsystem or pathway that their identifiers have in BiGG, VMH, KEGG or MetaCyc, so a group may be only a fragment of its pathway.

1. Glucose 6-phosphate dehydrogenase, EC 1.1.1.363, 1.1.1.49
   D-Glucose 6-phosphate + NADP+ ⇌ 6-phospho-D-glucono-1,5-lactone + H+ + NADPH  (cytosol)
   Genes: k141_83_87

2. 6-phosphogluconolactonase, EC 3.1.1.31
   6-phospho-D-glucono-1,5-lactone + H2O → 6-Phospho-D-gluconate + H+  (cytosol)
   Genes: k141_83_87 or k141_83_88 or k141_87_93

3. 6-phosphogluconate dehydratase, EC 4.2.1.12
   6-Phospho-D-gluconate → 2-Dehydro-3-deoxy-D-gluconate 6-phosphate + H2O  (cytosol)
   Genes: k141_21_103

4. 2-dehydro-3-deoxy-phosphogluconate aldolase, EC 4.1.2.14, 4.1.2.55
   2-Dehydro-3-deoxy-D-gluconate 6-phosphate → Glyceraldehyde 3-phosphate + Pyruvate  (cytosol)
   Genes: k141_105_56

5. Transaldolase, EC 2.2.1.2
   Glyceraldehyde 3-phosphate + Sedoheptulose 7-phosphate ⇌ D-Erythrose 4-phosphate + D-Fructose 6-phosphate  (cytosol)
   Genes: k141_82_120

6. Sedoheptulose 1,7-bisphosphate D-glyceraldehyde-3-phosphate-lyase, EC 4.1.2.13
   Sedoheptulose 1,7-bisphosphate ⇌ Dihydroxyacetone phosphate + D-Erythrose 4-phosphate  (cytosol)
   Genes: k141_82_60

7. Transketolase, EC 2.2.1.1
   D-Erythrose 4-phosphate + D-Xylulose 5-phosphate ⇌ D-Fructose 6-phosphate + Glyceraldehyde 3-phosphate  (cytosol)
   Genes: k141_92_91

8. Transketolase, EC 2.2.1.1
   Alpha-D-Ribose 5-phosphate + D-Xylulose 5-phosphate ⇌ Glyceraldehyde 3-phosphate + Sedoheptulose 7-phosphate  (cytosol)
   Genes: k141_92_91

9. Phosphofructokinase (s7p), EC 2.7.1.11
   ATP + Sedoheptulose 7-phosphate → ADP + H+ + Sedoheptulose 1,7-bisphosphate  (cytosol)
   Genes: k141_21_119 or k141_26_212 or k141_77_44

10. Sedoheptulose-bisphosphatase, EC 3.1.3.11, 3.1.3.37
   H2O + Sedoheptulose 1,7-bisphosphate → Phosphate + Sedoheptulose 7-phosphate  (cytosol)
   Genes: k141_83_79

11. Phosphogluconate dehydrogenase, EC 1.1.1.351, 1.1.1.44
   6-Phospho-D-gluconate + NADP+ → CO2 + NADPH + D-Ribulose 5-phosphate  (cytosol)
   Genes: k141_83_86

12. Ribulose 5-phosphate 3-epimerase, EC 5.1.3.1
   D-Ribulose 5-phosphate ⇌ D-Xylulose 5-phosphate  (cytosol)
   Genes: k141_46_96

13. Ribose-5-phosphate isomerase, EC 5.3.1.6
   Alpha-D-Ribose 5-phosphate ⇌ D-Ribulose 5-phosphate  (cytosol)
   Genes: k141_21_159 or k141_92_92

14. Glucose 6 phosphate isomerase, EC 5.1.3.15, 5.3.1.9
   D-Glucose 6-phosphate ⇌ Beta D glucose 6 phosphate  (cytosol)
   Genes: k141_26_55

15. Beta-D-Glucose-6-phosphate NADP+ 1-oxoreductase, EC 1.1.1.363, 1.1.1.49
   Beta D glucose 6 phosphate + NADP+ → 6-phospho-D-glucono-1,5-lactone + H+ + NADPH  (cytosol)
   Genes: k141_83_87

Genes: k141_105_56, k141_21_103, k141_82_60, k141_83_87, k141_26_55, k141_83_86, k141_21_119, k141_26_212, k141_77_44, k141_83_88, k141_87_93, k141_46_96, k141_21_159, k141_92_92, k141_83_79, k141_82_120, k141_92_91